One subsystem of Serinicoccus-marinus (paromita98/RECONSTRUCTION-OF-GENOME-SCALE-METABOLIC-MODEL), a genome-scale metabolic model of Serinicoccus marinus: 4 reactions and 4 genes.

reaction | equation | compartment | EC | gene rule | PMID
Acetyl-CoA:acetyl-CoA C-acetyltransferase | 2 Acetyl-CoA <=> CoA + Acetoacetyl-CoA | cytosol | 2.3.1.9 | NZ_CP043808_1_1685026_1683836 or NZ_CP043808_1_2551709_2550525 or NZ_CP043808_1_568861_567644 | -
Isopentenyl-diphosphate delta3-delta2-isomerase | Isopentenyldiphosphate <=> DMAPP | cytosol | 5.3.3.2 | - | -
butanoyl-CoA:acetyl-CoA C-butanoyltransferase | Acetyl-CoA + Butyryl-CoA <=> CoA + 3-Oxohexanoyl-CoA | cytosol | 2.3.1.9, 2.3.1.16 | NZ_CP043808_1_2551709_2550459 or NZ_CP043808_1_568861_567644 | -
Isopentenyl phosphate isomerase | Isopentenyl phosphate <=> DMAP | cytosol | 5.3.3.2 | - | -

Subsystem: mevalonate pathway III (archaea)